A KEGG organism pathway
Organism: Gorilla gorilla gorilla (western lowland gorilla) (Eukaryotes > Animals > Mammals > Primates) (part 7 of 15)
Projected from a reference pathway through KEGG orthologs, so not all of it need apply to this organism.

Reaction sequence 103 (genes listed for only part of it):
1. Xanthine <=> Urate. Reaction R02103 (XDH), as in step 7 of reaction sequence 20. Alternatively: Reaction R02107 (XDH), as in step 7 of reaction sequence 20.
2. Urate <=> 5-Hydroxyisourate. Urate + Oxygen + H2O <=> 5-Hydroxyisourate + Hydrogen peroxide (R02106, EC 1.7.3.3). Catalysed by urate oxidase: 101139849.
3. 5-Hydroxyisourate <=> 5-Hydroxy-2-oxo-4-ureido-2,5-dihydro-1H-imidazole-5-carboxylate. 5-Hydroxyisourate + H2O <=> 5-Hydroxy-2-oxo-4-ureido-2,5-dihydro-1H-imidazole-5-carboxylate (R06601, EC 3.5.2.17). Catalysed by 5-hydroxyisourate hydrolase: 101137347.
4. 5-Hydroxy-2-oxo-4-ureido-2,5-dihydro-1H-imidazole-5-carboxylate <=> (S)-Allantoin. 5-Hydroxy-2-oxo-4-ureido-2,5-dihydro-1H-imidazole-5-carboxylate <=> (S)-Allantoin + CO2 (R06604, EC 4.1.1.97). Catalysed by 2-oxo-4-hydroxy-4-carboxy-5-ureidoimidazoline decarboxylase: URAD (101131425).
5. (S)-Allantoin <=> Allantoate. Reaction R02425. No gene is listed for this step.
6. Allantoate <=> Urea. Allantoate + H2O <=> (S)-Ureidoglycolate + Urea (R02422, EC 3.5.3.4). Catalysed by allantoicase: ALLC (101130695).

Reaction sequence 104 (genes listed for only part of it):
1. L-Glutamyl-tRNA(Glu) <=> (S)-4-Amino-5-oxopentanoate. Reaction R04109. No gene is listed for this step.
2. (S)-4-Amino-5-oxopentanoate <=> 5-Aminolevulinate. Reaction R02272. No gene is listed for this step.
3. 5-Aminolevulinate <=> Porphobilinogen. Reaction R00036 (ALAD), as in step 2 of reaction sequence 24.
4. Porphobilinogen <=> Hydroxymethylbilane. Reaction R00084 (HMBS), as in step 3 of reaction sequence 24.
5. Hydroxymethylbilane <=> Uroporphyrinogen III. Reaction R03165 (UROS), as in step 4 of reaction sequence 24.
6. Uroporphyrinogen III <=> Coproporphyrinogen III. Reaction R03197 (UROD), as in step 5 of reaction sequence 24.
7. Coproporphyrinogen III <=> Coproporphyrin III. Coproporphyrinogen III + 3 Oxygen <=> Coproporphyrin III + 3 Hydrogen peroxide (R04178, EC 1.3.3.15). Catalysed by protoporphyrinogen/coproporphyrinogen III oxidase: PPOX.
8. Coproporphyrin III <=> Fe-coproporphyrin III. Fe-coproporphyrin III + 2 H+ <=> Coproporphyrin III + Fe2+ (R11329, EC 4.99.1.9). Catalysed by protoporphyrin/coproporphyrin ferrochelatase: FECH.
9. Fe-coproporphyrin III <=> Heme. Reaction R11522. No gene is listed for this step.

Reaction sequence 105 (genes listed for only part of it):
1. L-Aspartate <=> Iminoaspartate. L-Aspartate + NAD+ <=> Iminoaspartate + NADH + H+ (R07410, EC 1.4.1.21). Catalysed by aspartate dehydrogenase: ASPDH (129528646). Alternatively: L-Aspartate + NADP+ <=> Iminoaspartate + NADPH + H+ (R07407, EC 1.4.1.21). Catalysed by aspartate dehydrogenase: ASPDH.
2. Iminoaspartate <=> Quinolinate. Reaction R04292. No gene is listed for this step.
3. Quinolinate <=> Nicotinate D-ribonucleotide. Reaction R03348 (QPRT), as in step 7 of reaction sequence 25.
4. Nicotinate D-ribonucleotide <=> Deamino-NAD+. Reaction R03005 (NMNAT3, NMNAT2, NMNAT1), as in step 8 of reaction sequence 25.
5. Deamino-NAD+ <=> NAD+. Reaction R00257 (NADSYN1), as in step 9 of reaction sequence 25.

Reaction sequence 106:
1. L-Arginine <=> Agmatine. L-Arginine <=> Agmatine + CO2 (R00566, EC 4.1.1.19). Catalysed by arginine decarboxylase: AZIN2 (101131512).
2. Agmatine <=> Putrescine. Agmatine + H2O <=> Putrescine + Urea (R01157, EC 3.5.3.11). Catalysed by agmatinase: AGMAT (101130794).
3. New starting compound: S-Adenosyl-L-methionine <=> S-Adenosylmethioninamine. Reaction R00178 (AMD1), as in step 2 of reaction sequence 14.
4. S-Adenosylmethioninamine + Putrescine <=> Spermidine. Reaction R01920 (SRM, 101146844), as in step 3 of reaction sequence 14.

Reaction sequence 107:
1. Octanoyl-[acp] <=> [Lipoyl-carrier protein E2]-N6-octanoyl-L-lysine. Octanoyl-[acp] + Lipoyl-carrier protein E2 <=> [Lipoyl-carrier protein E2]-N6-octanoyl-L-lysine + Acyl-carrier protein (R12427, EC 2.3.1.181). Catalysed by lipoyltransferase 1: LIPT1.
2. [Lipoyl-carrier protein E2]-N6-octanoyl-L-lysine <=> Enzyme N6-(dihydrolipoyl)lysine. [Lipoyl-carrier protein E2]-N6-octanoyl-L-lysine + [Fe-S] cluster scaffold protein carrying a [4Fe-4S]2+ cluster + 2 S-Adenosyl-L-methionine + 2 Reduced [2Fe-2S] ferredoxin + 8 H+ <=> Enzyme N6-(dihydrolipoyl)lysine + [Fe-S] cluster scaffold protein + 2 Hydrogen sulfide + 4 Fe2+ + 2 L-Methionine + 2 5'-Deoxyadenosine + 2 Oxidized [2Fe-2S] ferredoxin (R12423, EC 2.8.1.8). Catalysed by lipoyl synthase: LIAS.
3. From the substrate of step 1: Octanoyl-[acp] <=> [Glycine cleavage system H]-N6-octanoyl-L-lysine. Reaction R12428 (LIPT2), as in step 1 of reaction sequence 86.
4. [Glycine cleavage system H]-N6-octanoyl-L-lysine <=> Dihydrolipoylprotein. Reaction R12424 (LIAS), as in step 2 of reaction sequence 86.

Reaction sequence 108 (genes listed for only part of it):
1. Phosphatidate <=> CDP-diacylglycerol. CTP + Phosphatidate <=> Diphosphate + CDP-diacylglycerol (R01799, EC 2.7.7.41). Catalysed by phosphatidate cytidylyltransferase: CDS1 (101124819), CDS2 (101140153).
2. CDP-diacylglycerol <=> Phosphatidylserine. Reaction R01800. No gene is listed for this step.
3. Phosphatidylserine <=> Phosphatidylethanolamine. Phosphatidylserine <=> Phosphatidylethanolamine + CO2 (R02055, EC 4.1.1.65). Catalysed by phosphatidylserine decarboxylase: PISD (101135443).

Further reactions:
- Obtusifoliol <=> 4alpha-Methyl-5alpha-ergosta-8,14,24(28)-trien-3beta-ol. Obtusifoliol + 3 [Reduced NADPH---hemoprotein reductase] + 3 Oxygen <=> 4alpha-Methyl-5alpha-ergosta-8,14,24(28)-trien-3beta-ol + Formate + 3 [Oxidized NADPH---hemoprotein reductase] + 4 H2O (R05731, EC 1.14.14.154). Catalysed by sterol 14alpha-demethylase: CYP51A1, 115930424.
- 4alpha-Methyl-5alpha-ergosta-8,14,24(28)-trien-3beta-ol <=> 4alpha-Methylfecosterol. 4alpha-Methyl-5alpha-ergosta-8,14,24(28)-trien-3beta-ol + NADPH + H+ <=> 4alpha-Methylfecosterol + NADP+ (R07483, EC 1.3.1.70). Catalysed by Delta14-sterol reductase: TM7SF2.
- 4alpha-Methylfecosterol <=> 24-Methylenelophenol (R07484, EC 5.3.3.5). Catalysed by cholestenol Delta-isomerase: EBP.
- Delta7-Avenasterol <=> 5-Dehydroavenasterol. Delta7-Avenasterol + 2 Ferrocytochrome b5 + Oxygen + 2 H+ <=> 5-Dehydroavenasterol + 2 Ferricytochrome b5 + 2 H2O (R07486, EC 1.14.19.20). Catalysed by Delta7-sterol 5-desaturase: SC5D.
- 5-Dehydroavenasterol <=> Isofucosterol (R07487, EC 1.3.1.21). Catalysed by 7-dehydrocholesterol reductase: DHCR7.
- Isofucosterol <=> beta-Sitosterol. Isofucosterol + NADPH + H+ <=> beta-Sitosterol + NADP+ (R07488, EC 1.3.1.-). Catalysed by Delta24-sterol reductase: DHCR24.
- Episterol <=> 5-Dehydroepisterol. Episterol + 2 Ferrocytochrome b5 + Oxygen + 2 H+ <=> 5-Dehydroepisterol + 2 Ferricytochrome b5 + 2 H2O (R07491, EC 1.14.19.20). Catalysed by Delta7-sterol 5-desaturase: SC5D.
- 5-Dehydroepisterol <=> 24-Methylenecholesterol (R07492, EC 1.3.1.21). Catalysed by 7-dehydrocholesterol reductase: DHCR7.
- 24-Methylenecholesterol <=> Campesterol. 24-Methylenecholesterol + NADPH + H+ <=> Campesterol + NADP+ (R07493, EC 1.3.1.-). Catalysed by Delta24-sterol reductase: DHCR24.
- (3S)-Citramalyl-CoA <=> Acetyl-CoA + Pyruvate (R00237, EC 4.1.3.25). Catalysed by (S)-citramalyl-CoA lyase: CLYBL (101125413).
- OPC8-CoA <=> trans-2-Enoyl-OPC8-CoA. OPC8-CoA + FAD <=> trans-2-Enoyl-OPC8-CoA + FADH2 (R07888, EC 1.3.3.6). Catalysed by acyl-CoA oxidase: ACOX1, ACOX3.
- 3-Oxo-OPC8-CoA <=> OPC6-CoA. OPC6-CoA + Acetyl-CoA <=> CoA + 3-Oxo-OPC8-CoA (R07891, EC 2.3.1.16). Catalysed by acetyl-CoA acyltransferase 1: ACAA1.
- OPC6-CoA <=> trans-2-Enoyl-OPC6-CoA. OPC6-CoA + FAD <=> trans-2-Enoyl-OPC6-CoA + FADH2 (R07892, EC 1.3.3.6). Catalysed by acyl-CoA oxidase: ACOX1, ACOX3.
- 3-Oxo-OPC6-CoA <=> OPC4-CoA. OPC4-CoA + Acetyl-CoA <=> CoA + 3-Oxo-OPC6-CoA (R07895, EC 2.3.1.16). Catalysed by acetyl-CoA acyltransferase 1: ACAA1.
- OPC4-CoA <=> trans-2-Enoyl-OPC4-CoA. OPC4-CoA + FAD <=> trans-2-Enoyl-OPC4-CoA + FADH2 (R07896, EC 1.3.3.6). Catalysed by acyl-CoA oxidase: ACOX1, ACOX3.
- 3-Oxo-OPC4-CoA <=> (+)-7-Isojasmonic acid CoA. (+)-7-Isojasmonic acid CoA + Acetyl-CoA <=> CoA + 3-Oxo-OPC4-CoA (R07899, EC 2.3.1.16). Catalysed by acetyl-CoA acyltransferase 1: ACAA1.
- Pyruvate <=> Oxaloacetate. ATP + Pyruvate + HCO3- <=> ADP + Orthophosphate + Oxaloacetate (R00344, EC 6.4.1.1). Catalysed by pyruvate carboxylase: PC (101124777).
- Citrate <=> Acetyl-CoA. ATP + Citrate + CoA <=> ADP + Orthophosphate + Acetyl-CoA + Oxaloacetate (R00352, EC 2.3.3.8). Catalysed by ATP citrate (pro-S)-lyase: ACLY (101132535).
- (2S)-Ethylmalonyl-CoA <=> (2R)-Ethylmalonyl-CoA (R09979, EC 5.1.99.1). Catalysed by methylmalonyl-CoA/ethylmalonyl-CoA epimerase: MCEE.
- 2-Oxoglutarate <=> L-Glutamate. L-Glutamate + NADP+ + H2O <=> 2-Oxoglutarate + Ammonia + NADPH + H+ (R00248, EC 1.4.1.3). Catalysed by glutamate dehydrogenase (NAD(P)+): GLUD2 (101125483), GLUD1 (101142432).
- D-Erythrose 4-phosphate + Glycerone phosphate <=> Sedoheptulose 1,7-bisphosphate. Sedoheptulose 1,7-bisphosphate <=> Glycerone phosphate + D-Erythrose 4-phosphate (R01829, EC 4.1.2.13). Catalysed by fructose-bisphosphate aldolase, class I: ALDOA, ALDOC, ALDOB.
- 3-Methyl-2-oxobutanoic acid <=> L-Valine. L-Valine + 2-Oxoglutarate <=> 3-Methyl-2-oxobutanoic acid + L-Glutamate (R01214, EC 2.6.1.42). Catalysed by branched-chain amino acid aminotransferase: BCAT1, BCAT2.
- (S)-3-Methyl-2-oxopentanoic acid <=> L-Isoleucine. L-Isoleucine + 2-Oxoglutarate <=> (S)-3-Methyl-2-oxopentanoic acid + L-Glutamate (R02199, EC 2.6.1.42). Catalysed by branched-chain amino acid aminotransferase: BCAT1, BCAT2.
- D-Glycerate <=> 2-Phospho-D-glycerate. D-Glycerate + ATP <=> 2-Phospho-D-glycerate + ADP (R08572, EC 2.7.1.165). Catalysed by glycerate 2-kinase: GLYCTK (101124058).
- L-Glutamate <=> L-Glutamyl-tRNA(Glu). tRNA(Glu) + L-Glutamate + ATP <=> L-Glutamyl-tRNA(Glu) + Diphosphate + AMP (R05578, EC 6.1.1.17). Catalysed by glutamyl-tRNA synthetase: EARS2 (101143939); bifunctional glutamyl/prolyl-tRNA synthetase: EPRS1 (101132255).
- Malonyl-[acp] methyl ester <=> 3-Ketoglutaryl-[acp] methyl ester. Malonyl-[acp] methyl ester + Malonyl-[acyl-carrier protein] <=> 3-Ketoglutaryl-[acp] methyl ester + CO2 + Acyl-carrier protein (R10115, EC 2.3.1.179). Catalysed by 3-oxoacyl-[acyl-carrier-protein] synthase II: OXSM.
- Glutaryl-[acp] methyl ester <=> 3-Ketopimeloyl-[acp] methyl ester. Glutaryl-[acp] methyl ester + Malonyl-[acyl-carrier protein] <=> 3-Ketopimeloyl-[acp] methyl ester + CO2 + Acyl-carrier protein (R10119, EC 2.3.1.179). Catalysed by 3-oxoacyl-[acyl-carrier-protein] synthase II: OXSM.
- Uridine <=> alpha-D-Ribose 1-phosphate. Uridine + Orthophosphate <=> Uracil + alpha-D-Ribose 1-phosphate (R01876, EC 2.4.2.3). Catalysed by uridine phosphorylase: UPP2 (101125760), UPP1 (101134355).
- Riboflavin <=> FMN. ATP + Riboflavin <=> ADP + FMN (R00549, EC 2.7.1.26). Catalysed by riboflavin kinase: RFK (101144254).
- FMN <=> FAD. ATP + FMN <=> Diphosphate + FAD (R00161, EC 2.7.7.2). Catalysed by FAD synthetase: FLAD1 (101137048).
- 5-Methoxy-2-methyl-3-(all-trans-polyprenyl)benzene-1,4-diol <=> 3-Demethylubiquinol. 5-Methoxy-2-methyl-3-(all-trans-polyprenyl)benzene-1,4-diol + Reduced acceptor + Oxygen <=> 3-Demethylubiquinol + Acceptor + H2O (R12067, EC 1.14.99.60). Catalysed by 3-demethoxyubiquinol 3-hydroxylase: COQ7.
- L-Cystathionine <=> L-Homocysteine. L-Cystathionine + H2O <=> L-Homocysteine + Ammonia + Pyruvate (R01286, EC 4.4.1.13). Catalysed by kynurenine---oxoglutarate transaminase / cysteine-S-conjugate beta-lyase / glutamine---phenylpyruvate transaminase: KYAT3 (101128027), KYAT1 (101137144).
- L-Homocysteine <=> L-Methionine. 5-Methyltetrahydrofolate + L-Homocysteine <=> Tetrahydrofolate + L-Methionine (R00946, EC 2.1.1.13). Catalysed by 5-methyltetrahydrofolate--homocysteine methyltransferase: MTR (101148736).
- Cob(II)yrinate a,c diamide <=> Adenosyl cobyrinate a,c diamide. 2 ATP + 2 Cob(II)yrinate a,c diamide + [Reduced NADPH---hemoprotein reductase] <=> 2 Triphosphate + 2 Adenosyl cobyrinate a,c diamide + [Oxidized NADPH---hemoprotein reductase] (R12184, EC 2.5.1.17). Catalysed by cob(I)alamin adenosyltransferase: MMAB (101136208).
- 5-Carboxy-2-pentenoyl-CoA <=> (3S)-3-Hydroxyadipyl-CoA. 5-Carboxy-2-pentenoyl-CoA + H2O <=> (3S)-3-Hydroxyadipyl-CoA (R06942, EC 4.2.1.17). Catalysed by enoyl-CoA hydratase: ECHS1; enoyl-CoA hydratase / 3-hydroxyacyl-CoA dehydrogenase / 3,2-trans-enoyl-CoA isomerase: EHHADH; enoyl-CoA hydratase / long-chain 3-hydroxyacyl-CoA dehydrogenase: HADHA.
- (3S)-3-Hydroxyadipyl-CoA <=> 3-Oxoadipyl-CoA. (3S)-3-Hydroxyadipyl-CoA + NAD+ <=> 3-Oxoadipyl-CoA + NADH + H+ (R06941, EC 1.1.1.35). Catalysed by 3-hydroxyacyl-CoA dehydrogenase: HADH; enoyl-CoA hydratase / 3-hydroxyacyl-CoA dehydrogenase / 3,2-trans-enoyl-CoA isomerase: EHHADH.
- D-Fructose 6-phosphate <=> D-Mannose 6-phosphate. D-Mannose 6-phosphate <=> D-Fructose 6-phosphate (R00772, EC 5.3.1.8). Catalysed by mannose-6-phosphate isomerase: MPI (101133018).
- L-Galactose <=> L-Galactono-1,4-lactone. L-Galactose + NAD+ <=> L-Galactono-1,4-lactone + NADH + H+ (R07675, EC 1.1.1.122). Catalysed by D-threo-aldose 1-dehydrogenase: HSD17B14 (129528627).
- Oxaloacetate <=> L-Aspartate. L-Aspartate + 2-Oxoglutarate <=> Oxaloacetate + L-Glutamate (R00355, EC 2.6.1.1). Catalysed by aspartate aminotransferase, cytoplasmic: GOT1, GOT1L1; aspartate aminotransferase, mitochondrial: GOT2.
- Pyruvate <=> L-Alanine. L-Alanine + 2-Oxoglutarate <=> Pyruvate + L-Glutamate (R00258, EC 2.6.1.2). Catalysed by alanine transaminase: GPT2 (101142979), GPT (129524095).
- L-Glutamate <=> N-Acetyl-L-glutamate. Acetyl-CoA + L-Glutamate <=> CoA + N-Acetyl-L-glutamate (R00259, EC 2.3.1.1). Catalysed by N-acetylglutamate synthase: NAGS (101144816).
- 7,8-Dihydroneopterin 3'-triphosphate <=> 6-Carboxy-5,6,7,8-tetrahydropterin. 7,8-Dihydroneopterin 3'-triphosphate + H2O <=> 6-Carboxy-5,6,7,8-tetrahydropterin + Acetaldehyde + Triphosphate (R09959, EC 4.1.2.50). Catalysed by 6-pyruvoyltetrahydropterin/6-carboxytetrahydropterin synthase: PTS.
- Acetate <=> Acetyl-CoA. ATP + Acetate + CoA <=> AMP + Diphosphate + Acetyl-CoA (R00235, EC 6.2.1.1). Catalysed by acetyl-CoA synthetase: ACSS1 (101124103), ACSS2 (101149412).
- L-Gulonate <=> L-Gulono-1,4-lactone. L-Gulono-1,4-lactone + H2O <=> L-Gulonate (R02933, EC 3.1.1.17). Catalysed by gluconolactonase: RGN (101127283).
- 2-Oxo-3-hydroxy-4-phosphobutanoate <=> O-Phospho-4-hydroxy-L-threonine. O-Phospho-4-hydroxy-L-threonine + 2-Oxoglutarate <=> 2-Oxo-3-hydroxy-4-phosphobutanoate + L-Glutamate (R05085, EC 2.6.1.52). Catalysed by phosphoserine aminotransferase: PSAT1.
- Pyridoxine phosphate <=> Pyridoxal phosphate. Pyridoxine phosphate + Oxygen <=> Hydrogen peroxide + Pyridoxal phosphate (R00278, EC 1.4.3.5). Catalysed by pyridoxamine 5'-phosphate oxidase: PNPO (101123972).
- Thiamin monophosphate <=> Thiamine. Thiamin monophosphate + H2O <=> Thiamine + Orthophosphate (R02135, EC 3.1.3.1, 3.1.3.2). Catalysed by alkaline phosphatase: ALPP, ALPI, ALPL, 115933736, 115933737; low molecular weight phosphotyrosine protein phosphatase: 101146543, ACP1 (101148243).
- Thiamine <=> Thiamin diphosphate. ATP + Thiamine <=> AMP + Thiamin diphosphate (R00619, EC 2.7.6.2). Catalysed by thiamine pyrophosphokinase: TPK1 (101140523).
- L-Tryptophan <=> Tryptamine. L-Tryptophan <=> Tryptamine + CO2 (R00685, EC 4.1.1.105, 4.1.1.28). Catalysed by aromatic-L-amino-acid/L-tryptophan decarboxylase: DDC.
- 2-trans,6-trans-Farnesal <=> Farnesoic acid. 2-trans,6-trans-Farnesal + NAD+ + H2O <=> Farnesoic acid + NADH + H+ (R08146, EC 1.2.1.3). Catalysed by aldehyde dehydrogenase (NAD+): ALDH3A2, ALDH1B1, ALDH2, 115935842, 129524687.
- L-Threonine <=> 2-Oxobutanoate. L-Threonine <=> 2-Oxobutanoate + Ammonia (R00996, EC 4.3.1.19). Catalysed by L-serine/L-threonine ammonia-lyase: SDS (101133365), SDSL (101135140).
- L-Cystathionine <=> L-Cysteine. L-Cystathionine + H2O <=> L-Cysteine + Ammonia + 2-Oxobutanoate (R01001, EC 4.4.1.1). Catalysed by cystathionine gamma-lyase: CTH (101127547).
- L-Tyrosine <=> Tyramine. L-Tyrosine <=> Tyramine + CO2 (R00736, EC 4.1.1.28). Catalysed by aromatic-L-amino-acid/L-tryptophan decarboxylase: DDC.
- Ammonia <=> L-Glutamine. ATP + L-Glutamate + Ammonia <=> ADP + Orthophosphate + L-Glutamine (R00253, EC 6.3.1.2). Catalysed by glutamine synthetase: GLUL (101154019).
- (2R)-3-Sulfolactate <=> 3-Sulfopyruvate. (2R)-3-Sulfolactate + NAD+ <=> 3-Sulfopyruvate + NADH + H+ (R07136, EC 1.1.1.37). Catalysed by malate dehydrogenase: MDH1; malate dehydrogenase: MDH2.
- N-Acetylornithine <=> L-Ornithine. N-Acetylornithine + H2O <=> Acetate + L-Ornithine (R00669, EC 3.5.1.14). Catalysed by aminoacylase: ACY1 (129532583).
- L-Aspartate <=> beta-Alanine. L-Aspartate <=> beta-Alanine + CO2 (R00489, EC 4.1.1.11, 4.1.1.15). Catalysed by glutamate decarboxylase: GAD2, GAD1; sulfinoalanine decarboxylase / aspartate 1-decarboxylase: CSAD (101124670), GADL1 (101148025).
- Acetoacetate <=> (R)-3-Hydroxybutanoate. (R)-3-Hydroxybutanoate + NAD+ <=> Acetoacetate + NADH + H+ (R01361, EC 1.1.1.30). Catalysed by 3-hydroxybutyrate dehydrogenase: BDH1 (101136468).
- Sarcosine <=> Glycine. Sarcosine + H2O + Oxygen <=> Glycine + Formaldehyde + Hydrogen peroxide (R00610, EC 1.5.3.1). Catalysed by sarcosine oxidase / L-pipecolate oxidase: PIPOX (101145672).
- L-Serine <=> Pyruvate. L-Serine <=> Pyruvate + Ammonia (R00220, EC 4.3.1.17, 4.3.1.19). Catalysed by L-serine/L-threonine ammonia-lyase: SDS, SDSL.
- Spermine <=> 3-Aminopropanal. Spermine + Oxygen + H2O <=> Spermidine + 3-Aminopropanal + Hydrogen peroxide (R09076, EC 1.5.3.16). Catalysed by spermine oxidase: SMOX (101133425).
- 3-Aminopropanal <=> beta-Alanine. 3-Aminopropanal + NAD+ + H2O <=> beta-Alanine + NADH + H+ (R00904, EC 1.2.1.3, 1.2.1.5). Catalysed by aldehyde dehydrogenase (NAD+): ALDH3A2, ALDH1B1, ALDH2, 115935842, 129524687; aldehyde dehydrogenase (NAD(P)+): ALDH3A1 (101131216), ALDH3B2 (101144902), ALDH3B1 (101147407); aldehyde dehydrogenase family 9 member A1: ALDH9A1; aldehyde dehydrogenase family 7 member A1: ALDH7A1, 101149382.
- Caffeine <=> 1,7-Dimethylxanthine. Caffeine + NADPH + Oxygen + H+ <=> 1,7-Dimethylxanthine + NADP+ + Formaldehyde + H2O (R07939, EC 1.14.14.1). Catalysed by cytochrome P450 family 1 subfamily A2: CYP1A2 (101130358).
- dTDP-glucose <=> dTDP-4-oxo-6-deoxy-D-glucose. dTDP-glucose <=> dTDP-4-oxo-6-deoxy-D-glucose + H2O (R06513, EC 4.2.1.46). Catalysed by dTDP-glucose 4,6-dehydratase: TGDS (101133734).
- N-Acetyl-alpha-D-galactosamine 1-phosphate <=> UDP-N-acetyl-D-galactosamine. UTP + N-Acetyl-alpha-D-galactosamine 1-phosphate <=> Diphosphate + UDP-N-acetyl-D-galactosamine (R10183, EC 2.7.7.83). Catalysed by UDP-N-acetylglucosamine/UDP-N-acetylgalactosamine diphosphorylase: 101134109, UAP1L1, UAP1.
- Glycerone <=> Glycerone phosphate. ATP + Glycerone <=> ADP + Glycerone phosphate (R01011, EC 2.7.1.29). Catalysed by triose/dihydroxyacetone kinase / FAD-AMP lyase (cyclizing): TKFC (101128538).
- (S)-Malate <=> Pyruvate + CO2. (S)-Malate + NADP+ <=> Pyruvate + CO2 + NADPH + H+ (R00216, EC 1.1.1.40). Catalysed by malate dehydrogenase (oxaloacetate-decarboxylating)(NADP+): ME1 (101139689), ME3 (101140576).
- Sulfate <=> Adenylyl sulfate. ATP + Sulfate <=> Diphosphate + Adenylyl sulfate (R00529, EC 2.7.7.4). Catalysed by 3'-phosphoadenosine 5'-phosphosulfate synthase: PAPSS1 (101137700), PAPSS2 (101145127).
- Adenylyl sulfate <=> 3'-Phosphoadenylyl sulfate. ATP + Adenylyl sulfate <=> ADP + 3'-Phosphoadenylyl sulfate (R00509, EC 2.7.1.25). Catalysed by 3'-phosphoadenosine 5'-phosphosulfate synthase: PAPSS1, PAPSS2.
- 2,5-Dioxopentanoate <=> 2-Oxoglutarate. 2,5-Dioxopentanoate + NADP+ + H2O <=> 2-Oxoglutarate + NADPH + H+ (R00264, EC 1.2.1.3). Catalysed by aldehyde dehydrogenase (NAD+): ALDH3A2, ALDH1B1, ALDH2, 115935842, 129524687.
- Phenylpyruvate <=> L-Phenylalanine. L-Phenylalanine + 2-Oxoglutarate <=> Phenylpyruvate + L-Glutamate (R00694, EC 2.6.1.1, 2.6.1.5). Catalysed by tyrosine aminotransferase: TAT; aspartate aminotransferase, cytoplasmic: GOT1, GOT1L1; aspartate aminotransferase, mitochondrial: GOT2.
- L-Glutamate 5-semialdehyde <=> L-Glutamate. L-Glutamate 5-semialdehyde + NADP+ + H2O <=> L-Glutamate + NADPH + H+ (R13148, EC 1.2.1.88). Catalysed by 1-pyrroline-5-carboxylate dehydrogenase: ALDH4A1 (101136541).
- D-Mannose 6-phosphate <=> 3-Deoxy-D-glycero-D-galacto-non-2-ulopyranosonate 9-phosphate. Phosphoenolpyruvate + D-Mannose 6-phosphate + H2O <=> 3-Deoxy-D-glycero-D-galacto-non-2-ulopyranosonate 9-phosphate + Orthophosphate (R11439, EC 2.5.1.132). Catalysed by sialic acid synthase: NANS.
- 3-Deoxy-D-glycero-D-galacto-non-2-ulopyranosonate <=> CMP-3-deoxy-D-glycero-D-galacto-non-2-ulopyranosonate. CTP + 3-Deoxy-D-glycero-D-galacto-non-2-ulopyranosonate <=> Diphosphate + CMP-3-deoxy-D-glycero-D-galacto-non-2-ulopyranosonate (R11441, EC 2.7.7.92). Catalysed by N-acylneuraminate/3-deoxy-D-glycero-D-galacto-nononate cytidylyltransferase: CMAS.
- UDP-glucuronate <=> UDP-D-xylose. UDP-glucuronate <=> UDP-D-xylose + CO2 (R01384, EC 4.1.1.35). Catalysed by UDP-glucuronate decarboxylase: UXS1 (101151874).
- myo-Inositol <=> D-Glucuronate. myo-Inositol + Oxygen <=> D-Glucuronate + H2O (R01184, EC 1.13.99.1). Catalysed by inositol oxygenase: MIOX (129529459).
- N-Acetyl-D-glucosamine <=> N-Acetyl-D-glucosamine 6-phosphate. ATP + N-Acetyl-D-glucosamine <=> ADP + N-Acetyl-D-glucosamine 6-phosphate (R01201, EC 2.7.1.59). Catalysed by N-acetylglucosamine kinase: NAGK (101148616).
- L-Ornithine <=> Putrescine. L-Ornithine <=> Putrescine + CO2 (R00670, EC 4.1.1.17). Catalysed by ornithine decarboxylase: ODC1 (101128406).
- Lc3Cer <=> Paragloboside. UDP-D-galactose + Lc3Cer <=> UDP + Paragloboside (R05977, EC 2.4.1.275, 2.4.1.-). Catalysed by beta-1,4-galactosyltransferase 1: B4GALT1; beta-1,4-galactosyltransferase 2: B4GALT2; beta-1,4-galactosyltransferase 3: B4GALT3; beta-1,4-galactosyltransferase 4: B4GALT4 (101146705).
- Hexadecanoic acid <=> Palmitoyl-CoA. ATP + Hexadecanoic acid + CoA <=> AMP + Palmitoyl-CoA + Diphosphate (R01280, EC 6.2.1.3). Catalysed by long-chain-fatty-acid---CoA ligase: ACSL3 (101124906), ACSL1 (101128326), ACSL6 (101130747), ACSL4 (101136532), ACSL5 (101140072); long-chain-fatty-acid---CoA ligase: ACSBG2 (101130505), ACSBG1 (101134674).
- Ubiquinone + NADH + H+ => Ubiquinol + NAD+. Ubiquinone + NADH + H+ + 4 H+ <=> Ubiquinol + NAD+ + 4 H+ (R11945, EC 7.1.1.2). Catalysed by NADH-ubiquinone oxidoreductase chain 1: ND1 (6742683); NADH-ubiquinone oxidoreductase chain 2: ND2 (6742677); NADH-ubiquinone oxidoreductase chain 3: ND3 (6742686); NADH-ubiquinone oxidoreductase chain 4: ND4 (6742687); NADH-ubiquinone oxidoreductase chain 4L: ND4L (6742685); NADH-ubiquinone oxidoreductase chain 5: ND5 (6742681); NADH-ubiquinone oxidoreductase chain 6: ND6 (6742680); NADH dehydrogenase (ubiquinone) Fe-S protein 1: NDUFS1 (101139264); NADH dehydrogenase (ubiquinone) Fe-S protein 2: NDUFS2 (101153768); NADH dehydrogenase (ubiquinone) Fe-S protein 3: NDUFS3 (101133932); NADH dehydrogenase (ubiquinone) Fe-S protein 7: NDUFS7 (101149494); NADH dehydrogenase (ubiquinone) Fe-S protein 8: NDUFS8 (101148614); NADH dehydrogenase (ubiquinone) flavoprotein 1: NDUFV1 (101142811); NADH dehydrogenase (ubiquinone) flavoprotein 2: 101131474, NDUFV2 (101146734), 115930449.
- Ubiquinone + Succinate <=> Ubiquinol + Fumarate (R13223, EC 1.3.5.1). Catalysed by succinate dehydrogenase (ubiquinone) flavoprotein subunit: 101124208, SDHA; succinate dehydrogenase (ubiquinone) iron-sulfur subunit: SDHB.
- D-Ribose 5-phosphate <=> 5-Phospho-alpha-D-ribose 1-diphosphate. ATP + D-Ribose 5-phosphate <=> AMP + 5-Phospho-alpha-D-ribose 1-diphosphate (R01049, EC 2.7.6.1). Catalysed by ribose-phosphate pyrophosphokinase: PRPS1 (101127155), PRPS1L1 (101139207), PRPS2 (101150733).
- (Glc)3 (GlcNAc)2 (Man)9 (PP-Dol)1 + Protein asparagine <=> Dolichyl diphosphate + (Glc)3 (GlcNAc)2 (Man)9 (Asn)1. Protein asparagine + G00008 <=> Dolichyl diphosphate + G00009 (R05976, EC 2.4.99.18). Catalysed by dolichyl-diphosphooligosaccharide---protein glycosyltransferase subunit 4: OST4 (101132986); dolichyl-diphosphooligosaccharide---protein glycosyltransferase: STT3A (101133351), STT3B (101149109); dolichyl-diphosphooligosaccharide---protein glycosyltransferase subunit 1 (ribophorin I): RPN1 (101151271); dolichyl-diphosphooligosaccharide---protein glycosyltransferase subunit 2 (ribophorin II): RPN2 (101144582); dolichyl-diphosphooligosaccharide---protein glycosyltransferase subunit DAD1/OST2: DAD1 (101135263), 129525854; dolichyl-diphosphooligosaccharide---protein glycosyltransferase subunit 3/6: TUSC3 (101139221); dolichyl-diphosphooligosaccharide---protein glycosyltransferase subunit DDOST/WBP1: DDOST (101125847).
- ADP + Orthophosphate <=> ATP + H2O. ATP + H2O <=> ADP + Orthophosphate (R00086, EC 3.6.1.15, 3.6.1.5, 3.6.1.-). Catalysed by adenosinetriphosphatase: ENTPD2 (101133572); apyrase: ENTPD1 (101132716), ENTPD3 (101132747), ENTPD8 (109025377); nucleoside-triphosphatase: NTPCR (101128290).
- Malonyl-[acyl-carrier protein] + Hexadecanoyl-[acp] <=> 3-Oxostearoyl-[acp]. Hexadecanoyl-[acp] + Malonyl-[acyl-carrier protein] <=> 3-Oxostearoyl-[acp] + Acyl-carrier protein + CO2 (R07762, EC 2.3.1.179, 2.3.1.199). Catalysed by 3-oxoacyl-[acyl-carrier-protein] synthase II: OXSM; elongation of very long chain fatty acids protein 6: ELOVL6 (101151646).
- Tetradecanoyl-[acp] <=> Tetradecanoic acid. Tetradecanoyl-[acp] + H2O <=> Acyl-carrier protein + Tetradecanoic acid (R08159, EC 3.1.2.14). Catalysed by fatty acid synthase, animal type: FASN.
- Hexadecanoyl-[acp] <=> Hexadecanoic acid. Hexadecanoyl-[acp] + H2O <=> Acyl-carrier protein + Hexadecanoic acid (R01706, EC 2.3.1.85). Catalysed by fatty acid synthase, animal type: FASN.
- Hexadecanoic acid <=> Palmitoyl-CoA. Palmitoyl-CoA + H2O <=> CoA + Hexadecanoic acid (R01274, EC 3.1.2.2, 3.1.2.22). Catalysed by acyl-coenzyme A thioesterase 1/2/4: ACOT2 (101139031), ACOT4 (101139653); palmitoyl-protein thioesterase: PPT1 (101154001), PPT2 (129534141); acyl-coenzyme A thioesterase 7: ACOT7 (101126562), 101140727.
- Palmitoyl-CoA + Retinol <=> CoA + Retinyl palmitate (R02367, EC 2.3.1.76). Catalysed by diacylglycerol O-acyltransferase 1: DGAT1; diacylglycerol O-acyltransferase 2-like protein 4: AWAT2 (101153985).
- Links Retinyl palmitate and Hexadecanoic acid + Retinol. Retinyl palmitate + H2O <=> Retinol + Hexadecanoic acid (R02368, EC 3.1.1.-). Catalysed by patatin-like phospholipase domain-containing protein 4: PNPLA4 (101135079).
- Retinol <=> Retinal. Retinol + NAD+ <=> Retinal + NADH + H+ (R02124, EC 1.1.1.1, 1.1.1.105). Catalysed by S-(hydroxymethyl)glutathione dehydrogenase / alcohol dehydrogenase: 101125574, ADH5 (101133633), 129534179, 129534225; retinol dehydrogenase / 3alpha-hydroxysteroid dehydrogenase: DHRS9; retinol dehydrogenase 16: RDH16 (101153788); 17beta-estradiol 17-dehydrogenase / all-trans-retinol dehydrogenase (NAD+) / 3alpha(17beta)-hydroxysteroid dehydrogenase (NAD+): 101153072; alcohol dehydrogenase 1/7: 101136823, ADH7 (101137815), 101142845, ADH1B (115930140); alcohol dehydrogenase 6: ADH6 (101134316); alcohol dehydrogenase 4: ADH4 (101136103); all-trans-retinol dehydrogenase (NAD+): SDR16C5 (101152181); dehydrogenase/reductase SDR family member 7C: DHRS7C (101132291).
- Retinal <=> beta-Carotene. beta-Carotene + Oxygen <=> 2 Retinal (R00032, EC 1.13.11.63). Catalysed by beta-carotene 15,15'-dioxygenase: BCO1 (101132534).
- Retinal <=> Retinoate. Retinal + NAD+ + H2O <=> Retinoate + NADH + H+ (R02123, EC 1.2.1.36). Catalysed by retinal dehydrogenase: ALDH1A3 (101135029), ALDH1A1 (101135810), ALDH1A2 (101139899).

This pathway is Metabolic pathways - Gorilla gorilla gorilla (western lowland gorilla).
KEGG pathway ggo01100
